One subsystem of Lahtvee2016 - Automatically generated model for S. cerevisiae - temp38_3 (BioModels MODEL1511100030), a genome-scale metabolic model of Saccharomyces cerevisiae: 11 reactions.

- L-glutamate + 3-methyl-2-oxopentanoate ⇌ 2-oxoglutarate + L-isoleucine in the cytosol. Branched-chain-amino-acid aminotransferase, cytosolic (EC 2.6.1.42), no gene assigned.
- (R)-3-methyl-2-oxobutanoate + L-glutamate ⇌ L-valine + 2-oxoglutarate in the cytosol. Branched-chain-amino-acid aminotransferase, cytosolic (EC 2.6.1.42), no gene assigned.
- L-glutamate + 4-methyl-2-oxopentanoate ⇌ 2-oxoglutarate + L-leucine in the cytosol. Branched-chain-amino-acid aminotransferase, cytosolic (EC 2.6.1.42), no gene assigned.
- NAD(+) + 2-isopropylmalate → NADH + 4-methyl-2-oxopentanoate + CO2 in the cytosol. 3-isopropylmalate dehydrogenase (EC 1.1.1.85), no gene assigned.
- pyruvate + 2-oxobutanoate → acetohydroxybutyrate + CO2 in the mitochondria. Acetolactate synthase catalytic subunit, mitochondrial (EC 2.2.1.6), no gene assigned.
- NADPH + acetohydroxybutyrate → NADP(+) + (2R,3R)-2,3-dihydroxy-3-methylpentanoate in the mitochondria. Ketol-acid reductoisomerase, mitochondrial (EC 1.1.1.86), no gene assigned.
- (2R,3R)-2,3-dihydroxy-3-methylpentanoate → 3-methyl-2-oxopentanoate + H2O in the mitochondria. Dihydroxy-acid dehydratase, mitochondrial (EC 4.2.1.9), no gene assigned.
- 2 pyruvate → 2-acetolactate + CO2 in the mitochondria. Acetolactate synthase catalytic subunit, mitochondrial (EC 2.2.1.6), no gene assigned.
- NADPH + 2-acetolactate → NADP(+) + (R)-3-hydroxy-3-methyl-2-oxobutanoate in the mitochondria. Ketol-acid reductoisomerase, mitochondrial (EC 1.1.1.86), no gene assigned.
- (R)-3-hydroxy-3-methyl-2-oxobutanoate → (R)-3-methyl-2-oxobutanoate + H2O in the mitochondria. Dihydroxy-acid dehydratase, mitochondrial (EC 4.2.1.9), no gene assigned.
- acetyl-CoA + (R)-3-methyl-2-oxobutanoate + H2O → coenzyme A + 2-isopropylmalate in the mitochondria. 2-isopropylmalate synthase (EC 2.3.3.13), no gene assigned.

Subsystem: Branched chain amino acid metabolism (valine, leucine, and isoleucine)